One subsystem of Paracoccus_MinimalMedia_exchanges (Riemer1818/cattlelyst_models_2021), a genome-scale metabolic model of Paracoccus denitrificans: 4 reactions and 2 genes.
The model file names no subsystems; reactions are grouped by the subsystem or pathway that their identifiers have in BiGG, VMH, KEGG or MetaCyc, so a group may be only a fragment of its pathway.

reaction | equation | compartment | EC | gene rule | PMID
(S)-Tetrahydrocolumbamine:oxigen oxidoreductase | 2 O2 + H+ + Isocorypalmine <-> 2 H2O2 + Columbamine | cytosol_0 | 1.3.3.8 | fig|266.10.peg.3725 | -
reticuline NADP plus oxidoreductase | NADPH + 1,2-Dehydroreticuline <-> NADP + (R)-Reticuline | cytosol_0 | 1.5.1.27 | fig|266.10.peg.4372 | -
tetrahydropalmatine:oxygen oxidoreductase | 2 O2 + H+ + Tetrahydropalmatine <-> 2 H2O2 + Palmatine | cytosol_0 | 1.3.3.8 | fig|266.10.peg.3725 | -
(S)-Tetrahydroberberine:oxigen oxidoreductase | 2 O2 + H+ + (S)-Canadine <-> 2 H2O2 + Berberine | cytosol_0 | 1.3.3.8 | fig|266.10.peg.3725 | -

Genes: fig|266.10.peg.3725, fig|266.10.peg.4372

Subsystem: Isoquinoline alkaloid biosynthesis